Methane metabolism in Streptococcus pneumoniae TCH8431/19A
Subsystem of 525381.4 (emmamglass/Bacterial_Pathogens_GENRE_Database), a genome-scale metabolic model of Streptococcus pneumoniae TCH8431/19A. It holds 5 reactions and 6 genes.
The model file names no subsystems; reactions are grouped by the subsystem or pathway that their identifiers have in BiGG, VMH, KEGG or MetaCyc, so a group may be only a fragment of its pathway.
The model names genes by KEGG entries, such as spn:SP_0605. These are probably homologs, not this organism's own genes.

reaction | equation | compartment | EC | gene rule | PMID
rxn31335_c: Fructose-Bisphosphate Aldolase, Putative | Glycerone-phosphate + Glyceraldehyde3-phosphate <-> D-fructose-1,6-bisphosphate | cytosol | 4.1.2.13 | spn:SP_0605 | -
rxn34257_c: Phosphofructokinase | ATP + D-fructose-6-phosphate <-> ADP + H+ + D-fructose-1,6-bisphosphate | cytosol | 2.7.1.11 | spnn:T308_06120 | -
rxn03644_c: D-Arabino-Hex-3-Ulose-6-Phosphate Isomerase | D-arabino-6-Phospho-hex-3-ulose <-> D-fructose-6-phosphate | cytosol | 5.3.1.27 | erb:A4V01_19470 | -
rxn15964_c: 5,10-methylenetetrahydromethanopterin:glycine hydroxymethyltransferase | H4MPT + L-Serine <-> 5,10-Methylenetetrahydromethanopterin + H2O + Glycine | cytosol | 2.1.2.-, 2.1.2.1 | fnc:HMPREF0946_01282 or snt:SPT_1076 | -
rxn16235_c: (2S)-Lactyl-2-Diphospho-5'-Guanosine:7,8-Didemethyl-8-Hydroxy-5-Deazariboflavin Lactylphosphotransferase | 7,8-didemethyl-8-hydroxy-5-deazariboflavin + lactyl-(2)-diphospho-(5')-guanosine -> 10-[(2S,3S,4R)-5-{[(1S)-1-carboxylatoethyl phosphonato]oxy}-2,3,4-trihydroxypentyl]-8-hydroxy- 2,4-dioxo-2H,3H,4H,10H-pyrimido[4,5-b]quinolin-3-ide + H+ + GMP | cytosol | 2.7.8.28 | gah:GAH_01892 | -